2016_04_11_model (PriceLab/metnetsViz): Branched Chain Amino Acid Biosynthesis
Organism: an organism or community that the file does not name
14 reactions and 10 genes.

1. L-Leucine:2-oxoglutarate aminotransferase (rxn00806[c0]), EC 2.6.1.42, 2.6.1.6, 2.6.1.67
   2-Oxoglutarate + L-Leucine <=> L-Glutamate + 4MOP  (cytosol)
   Genes: mmp0132

2. (R)-2,3-Dihydroxy-3-methylpentanoate hydro-lyase (rxn03437[c0]), EC 4.2.1.9
   2,3-Dihydroxy-3-methylvalerate => H2O + 3MOP  (cytosol)
   Genes: mmp0318

3. 3-Isopropylmalate:NAD+ oxidoreductase (rxn03062[c0]), EC 1.1.1.85
   NAD + 3-Isopropylmalate <=> H+ + NADH + 2-isopropyl-3-oxosuccinate  (cytosol)
   Genes: mmp0539

4. (R)-2,3-Dihydroxy-3-methylpentanoate:NADP+ oxidoreductase (rxn03435[c0]), EC 1.1.1.86
   NADP + 2,3-Dihydroxy-3-methylvalerate <=> H+ + NADPH + (R)-3-Hydroxy-3-methyl-2-oxopentanoate  (cytosol)
   Genes: mmp0654

5. (S)-2-Aceto-2-hydroxybutanoate:NADP+ oxidoreductase (isomerizing) (rxn03436[c0]), EC 1.1.1.86, 5.4.99.3
   2-Aceto-2-hydroxybutanoate <=> (R)-3-Hydroxy-3-methyl-2-oxopentanoate  (cytosol)
   Genes: mmp0654

6. 2,3-Dihydroxy-3-methylbutanoate:NADP+ oxidoreductase (isomerizing) (rxn02186[c0]), EC 1.1.1.86
   H+ + NADPH + ALCTT <=> NADP + 2,3-Dihydroxy-isovalerate  (cytosol)
   Genes: mmp0654

7. 2,3-Dihydroxy-3-methylbutanoate hydro-lyase (rxn00898[c0]), EC 4.2.1.9
   2,3-Dihydroxy-isovalerate => H2O + 3-Methyl-2-oxobutanoate  (cytosol)
   Genes: mmp0318

8. 3-Carboxy-3-hydroxy-4-methylpentanoate 3-methyl-2-oxobutanoate-lyase (rxn00902[c0]), EC 2.3.3.13, 4.1.3.12
   Acetyl-CoA + H2O + 3-Methyl-2-oxobutanoate => H+ + CoA + 2-Isopropylmalate  (cytosol)
   Genes: mmp1063

9. 2-Isopropylmalate hydro-lyase (rxn02789[c0]), EC 4.2.1.33
   2-Isopropylmalate <=> H2O + 2-Isopropylmaleate  (cytosol)
   Genes: mmp0136 or mmp1149

10. 3-Isopropylmalate hydro-lyase (rxn02811[c0]), EC 4.2.1.33
   3-Isopropylmalate <=> H2O + 2-Isopropylmaleate  (cytosol)
   Genes: mmp1149 and mmp0136

11. (R)-2,3-Dihydroxy-3-methylbutanoate:NADP+ oxidoreductase (rxn03068[c0]), EC 1.1.1.86
   NADP + 2,3-Dihydroxy-isovalerate <=> H+ + NADPH + 2-Oxo-3-hydroxyisovalerate  (cytosol)
   Genes: mmp0654

12. (R)-Pantoate:NADP+ 2-oxidoreductase (rxn01790[c0]), EC 1.1.1.169
   NADP + Pantoate <=> H+ + NADPH + 2-Dehydropantoate  (cytosol)
   Genes: mmp0672 or mmp0654

13. L-threonine ammonia-lyase (rxn00737[c0]), EC 4.3.1.19
   L-Threonine => NH3 + 2-Oxobutyrate  (cytosol)

14. (S)-2-Aceto-2-hydroxybutanoate pyruvate-lyase (carboxylating) (rxn03194[c0]), EC 2.2.1.6
   2-Hydroxyethyl-ThPP + 2-Oxobutyrate <=> 2-Aceto-2-hydroxybutanoate + TPP  (cytosol)
   Genes: mmp0651 and mmp0650